# De Novo Triacylglycerol Biosynthesis TG(18:3(6Z,9Z,12Z)/22:2(13Z,16Z)/24:1(15Z)) (SMP0067049, PW068059)

Organism: Mus musculus
Category: Metabolite Pathway / Metabolic

## Summary
A triglyceride (TG, triacylglycerol, TAG, or triacylglyceride) is an ester derived from glycerol and three fatty acids. Triglycerides are the main constituents of body fat in humans and other animals, as well as vegetable fat. They are also present in the blood to enable the bidirectional transference of adipose fat and blood glucose from the liver, and are a major component of human skin oils (Wikipedia). De novo biosynthesis of triglycerides is also known as the phosphatidic acid pathway, and it is mainly associated with the liver and adipose tissue. All membrane-localized enzymes are coloured dark green in the image. First, dihydroxyacetone phosphate (or glycerone phosphate) from glycolysis is used by the cytosolic enzyme glycerol-3-phosphate dehydrogenase [NAD(+)] to synthesize sn-glycerol 3-phosphate. Second, the mitochondrial outer membrane enzyme glycerol-3-phosphate acyltransferase esterifies an acyl-group to the sn-1 position of sn-glycerol 3-phosphate to form 1-acyl-sn-glycerol 3-phosphate (lysophosphatidic acid or LPA). The next three steps are localized to the endoplasmic reticulum membrane. The enzyme 1-acyl-sn-glycerol-3-phosphate acyltransferase converts LPA into phosphatidic acid (1,2-diacyl-sn-glycerol 3-phosphate) by esterifying an acyl-group to the sn-2 position of the glycerol backbone. Next, magnesium-dependent phosphatidate phosphatase catalyzes the conversion of phosphatidic acid into diacylglycerol. Last, the enzyme diacylglycerol O-acyltransferase synthesizes triacylglycerol from diacylglycerol and a fatty acyl-CoA.

## Reactions and transport
1. NADH + Dihydroxyacetone phosphate + Hydrogen Ion => NAD + Glycerol 3-phosphate; catalyst: Glycerol-3-phosphate dehydrogenase [NAD(+)], cytoplasmic (Gpd1)
2. gamma-Linolenoyl-CoA + Glycerol 3-phosphate => Coenzyme A + LPA(18:3(6Z,9Z,12Z)/0:0); catalyst: Glycerol-3-phosphate acyltransferase 1, mitochondrial (Gpam)
3. Transport: LPA(18:3(6Z,9Z,12Z)/0:0) [Mitochondrial Outer Membrane] => LPA(18:3(6Z,9Z,12Z)/0:0) [Endoplasmic Reticulum Membrane]
4. LPA(18:3(6Z,9Z,12Z)/0:0) + Docosadienoyl-CoA => Coenzyme A + PA(18:3(6Z,9Z,12Z)/22:2(13Z,16Z)); catalyst: 1-acyl-sn-glycerol-3-phosphate acyltransferase beta (Agpat2)
5. Water + PA(18:3(6Z,9Z,12Z)/22:2(13Z,16Z)) => DG(18:3(6Z,9Z,12Z)/22:2(13Z,16Z)/0:0) + Phosphate; catalyst: Phosphatidate phosphatase LPIN1 (Lpin1)
6. Nervonoyl-CoA + DG(18:3(6Z,9Z,12Z)/22:2(13Z,16Z)/0:0) => TG(18:3(6Z,9Z,12Z)/22:2(13Z,16Z)/24:1(15Z)) + Coenzyme A; catalyst: Diacylglycerol O-acyltransferase 1 (Dgat1)

## Linked pathways
Glycolysis via Dihydroxyacetone phosphate

## Proteins
Diacylglycerol O-acyltransferase 1 (Dgat1, Q9Z2A7); Glycerol-3-phosphate acyltransferase 1, mitochondrial (Gpam, Q61586); Phosphatidate phosphatase LPIN1 (Lpin1, Q91ZP3); 1-acyl-sn-glycerol-3-phosphate acyltransferase beta (Agpat2, Q8K3K7); Glycerol-3-phosphate dehydrogenase [NAD(+)], cytoplasmic (Gpd1, P13707)

## Metabolites
Coenzyme A; DG(18:3(6Z,9Z,12Z)/22:2(13Z,16Z)/0:0); Dihydroxyacetone phosphate; Docosadienoyl-CoA; Glycerol 3-phosphate; Hydrogen Ion; LPA(18:3(6Z,9Z,12Z)/0:0); NAD; NADH; Nervonoyl-CoA; PA(18:3(6Z,9Z,12Z)/22:2(13Z,16Z)); Phosphate; TG(18:3(6Z,9Z,12Z)/22:2(13Z,16Z)/24:1(15Z)); Water; gamma-Linolenoyl-CoA

## References
PMID 8944226, PMID 3027100, PMID 3755721, PMID 3015943, PMID 11792863, PMID 11138012, PMID 16141072